Pathway: Phenylalanine metabolism - Ruegeria sp. YS9
KEGG pathway ruy00360
Organism: Ruegeria sp. YS9 (Prokaryotes > Bacteria > Alphaproteobacteria > Ruegeria)
Genes are placed on KEGG's reference pathway by orthology. The organism may not use every step.
Class: Metabolism > Amino acid metabolism

Phenylacetate degradation, phenylaxetate => acetyl-CoA/succinyl-CoA (module M00878, partly present):
1) Phenylacetic acid => Phenylacetyl-CoA. ATP + Phenylacetic acid + CoA <=> AMP + Diphosphate + Phenylacetyl-CoA (R02539, EC 6.2.1.30). Catalysed by phenylacetate-CoA ligase: paaF (NOR97_19500).
2) Phenylacetyl-CoA => 2-(1,2-Epoxy-1,2-dihydrophenyl)acetyl-CoA. Phenylacetyl-CoA + Oxygen + NADPH + H+ <=> 2-(1,2-Epoxy-1,2-dihydrophenyl)acetyl-CoA + H2O + NADP+ (R09838, EC 1.14.13.149). Catalysed by ring-1,2-phenylacetyl-CoA epoxidase subunit PaaA: paaA (NOR97_16845), NOR97_16870; ring-1,2-phenylacetyl-CoA epoxidase subunit PaaB: paaB (NOR97_16850); ring-1,2-phenylacetyl-CoA epoxidase subunit PaaC: paaC (NOR97_16855); ring-1,2-phenylacetyl-CoA epoxidase subunit PaaD: paaJ (NOR97_16860); ring-1,2-phenylacetyl-CoA epoxidase subunit PaaE: paaK (NOR97_16865), NOR97_17455.
3) 2-(1,2-Epoxy-1,2-dihydrophenyl)acetyl-CoA <=> 2-Oxepin-2(3H)-ylideneacetyl-CoA (R09837, EC 5.3.3.18). Catalysed by 2-(1,2-epoxy-1,2-dihydrophenyl)acetyl-CoA isomerase: NOR97_07045, paaG (NOR97_19490).
4) 2-Oxepin-2(3H)-ylideneacetyl-CoA => 3-Oxo-5,6-dehydrosuberyl-CoA semialdehyde. 2-Oxepin-2(3H)-ylideneacetyl-CoA + H2O <=> 3-Oxo-5,6-dehydrosuberyl-CoA semialdehyde (R09836, EC 3.3.2.12). Catalysed by oxepin-CoA hydrolase / 3-oxo-5,6-dehydrosuberyl-CoA semialdehyde dehydrogenase: paaZ (NOR97_19460).
5) 3-Oxo-5,6-dehydrosuberyl-CoA semialdehyde => 3-Oxo-5,6-dehydrosuberyl-CoA. 3-Oxo-5,6-dehydrosuberyl-CoA semialdehyde + NADP+ + H2O <=> 3-Oxo-5,6-dehydrosuberyl-CoA + NADPH + H+ (R09820, EC 1.2.1.91). Catalysed by oxepin-CoA hydrolase / 3-oxo-5,6-dehydrosuberyl-CoA semialdehyde dehydrogenase: paaZ.
6) 3-Oxo-5,6-dehydrosuberyl-CoA => 5-Carboxy-2-pentenoyl-CoA. 3-Oxo-5,6-dehydrosuberyl-CoA + CoA <=> 5-Carboxy-2-pentenoyl-CoA + Acetyl-CoA (R09839, EC 2.3.1.223). Catalysed by 2-(1,2-epoxy-1,2-dihydrophenyl)acetyl-CoA isomerase: NOR97_07045, paaG.
7) 5-Carboxy-2-pentenoyl-CoA => (3S)-3-Hydroxyadipyl-CoA. Reaction R06942. No gene is listed for this step.
8) (3S)-3-Hydroxyadipyl-CoA => 3-Oxoadipyl-CoA. (3S)-3-Hydroxyadipyl-CoA + NAD+ <=> 3-Oxoadipyl-CoA + NADH + H+ (R06941, EC 1.1.1.157). Catalysed by 3-hydroxybutyryl-CoA dehydrogenase: NOR97_02745.
9) 3-Oxoadipyl-CoA => Succinyl-CoA. Reaction R00829. No gene is listed for this step.

Further reactions:
  trans-Cinnamate => cis-3-(3-Carboxyethenyl)-3,5-cyclohexadiene-1,2-diol. trans-Cinnamate + Oxygen + NADH + H+ <=> cis-3-(3-Carboxyethenyl)-3,5-cyclohexadiene-1,2-diol + NAD+ (R06783, EC 1.14.12.19). Catalysed by 3-phenylpropionate/trans-cinnamate dioxygenase ferredoxin reductase component: NOR97_14330.
  trans-3-Hydroxycinnamate => trans-2,3-Dihydroxycinnamate. trans-3-Hydroxycinnamate + Oxygen + NADH + H+ <=> trans-2,3-Dihydroxycinnamate + H2O + NAD+ (R06787, EC 1.14.13.127). Catalysed by 3-(3-hydroxy-phenyl)propionate hydroxylase: NOR97_02240.
  3-(3-Hydroxyphenyl)propanoic acid => 3-(2,3-Dihydroxyphenyl)propanoate. 3-(3-Hydroxyphenyl)propanoic acid + Oxygen + NADH + H+ <=> 3-(2,3-Dihydroxyphenyl)propanoate + H2O + NAD+ (R06786, EC 1.14.13.127). Catalysed by 3-(3-hydroxy-phenyl)propionate hydroxylase: NOR97_02240.
  Phenylpropanoate => cis-3-(Carboxy-ethyl)-3,5-cyclo-hexadiene-1,2-diol. Phenylpropanoate + Oxygen + NADH + H+ <=> cis-3-(Carboxy-ethyl)-3,5-cyclo-hexadiene-1,2-diol + NAD+ (R06782, EC 1.14.12.19). Catalysed by 3-phenylpropionate/trans-cinnamate dioxygenase ferredoxin reductase component: NOR97_14330.
  Phenylacetyl-CoA => Phenylacetic acid. Phenylacetyl-CoA + H2O <=> Phenylacetic acid + CoA (R09840, EC 3.1.2.-). Catalysed by acyl-CoA thioesterase: paaI (NOR97_19495).
  Phenylpyruvate <=> L-Phenylalanine. L-Phenylalanine + 2-Oxoglutarate <=> Phenylpyruvate + L-Glutamate (R00694, EC 2.6.1.1, 2.6.1.9). Catalysed by aspartate aminotransferase: NOR97_05845, NOR97_10050, NOR97_16805; aspartate aminotransferase: NOR97_15925; histidinol-phosphate aminotransferase: NOR97_03720, hisC (NOR97_12510), NOR97_19345.
  D-Phenylalanine => Phenylpyruvate. D-Phenylalanine + H2O + Quinone <=> Phenylpyruvate + Ammonia + Hydroquinone (R01374, EC 1.4.5.1). Catalysed by D-amino-acid dehydrogenase: NOR97_17495, NOR97_18150.
  Phenylpyruvate => 2-Hydroxyphenylacetate. Phenylpyruvate + Oxygen <=> 2-Hydroxyphenylacetate + CO2 (R01372, EC 1.13.11.27). Catalysed by 4-hydroxyphenylpyruvate dioxygenase: hppD (NOR97_05945).
  D-Phenylalanine <=> Phenylpyruvate. D-Phenylalanine + 2-Oxoglutarate <=> Phenylpyruvate + D-Glutamate (R01582, EC 2.6.1.21). Catalysed by D-alanine transaminase: NOR97_12565.
  2-Phenylacetamide => Phenylacetic acid. 2-Phenylacetamide + H2O <=> Phenylacetic acid + Ammonia (R02540, EC 3.5.1.4). Catalysed by amidase: NOR97_04195, NOR97_09220, NOR97_18350.
  L-Phenylalanine => 2-Phenylacetamide. L-Phenylalanine + Oxygen <=> 2-Phenylacetamide + CO2 (R00698, EC 1.11.1.21). Catalysed by catalase-peroxidase: katG (NOR97_19665).
  L-Phenylalanine => Phenethylamine. L-Phenylalanine <=> Phenethylamine + CO2 (R00699, EC 4.1.1.28). Catalysed by aromatic-L-amino-acid/L-tryptophan decarboxylase: NOR97_19530.

Compounds on the reference map, across all species:
Pyruvate; Acetyl-CoA; Succinate; L-Phenylalanine; L-Tyrosine; Acetaldehyde; Succinyl-CoA; Fumarate; Phenylpyruvate; trans-Cinnamate; Benzoyl-CoA; Phenylacetyl-CoA; 2-Hydroxy-2,4-pentadienoate; Phenylacetaldehyde; 4-Hydroxyphenylacetate; 3-(2-Hydroxyphenyl)propanoate; trans-2-Hydroxycinnamate; alpha-Oxo-benzeneacetic acid; 3-Oxoadipyl-CoA; D-Phenylalanine; 2-Phenylacetamide; 2-Hydroxy-3-phenylpropenoate; N-Acetyl-L-phenylalanine; 4-Hydroxy-2-oxopentanoate; 3-(2,3-Dihydroxyphenyl)propanoate; Phenylacetylglutamine; 2-Hydroxy-6-oxonona-2,4-diene-1,9-dioate; Phenethylamine; 3-Hydroxyphenylacetate; Phenylacetylglycine; Phenyllactate; Phenylpropanoate; 2-Hydroxyphenylacetate; Phenylethyl alcohol; 2,6-Dihydroxyphenylacetate; Phenylacetic acid; 3-(3-Hydroxyphenyl)propanoic acid; cis-3-(Carboxy-ethyl)-3,5-cyclo-hexadiene-1,2-diol; trans-3-Hydroxycinnamate; cis-3-(3-Carboxyethenyl)-3,5-cyclohexadiene-1,2-diol; trans-2,3-Dihydroxycinnamate; 2-Hydroxy-6-ketononatrienedioate; 5-Carboxy-2-pentenoyl-CoA; (3S)-3-Hydroxyadipyl-CoA; Phenylglyoxylyl-CoA; 3-Oxo-5,6-dehydrosuberyl-CoA; 3-Oxo-5,6-dehydrosuberyl-CoA semialdehyde; 2-Oxepin-2(3H)-ylideneacetyl-CoA; 2-(1,2-Epoxy-1,2-dihydrophenyl)acetyl-CoA; Polyporic acid

Related pathways:
  Glycolysis / Gluconeogenesis; Citrate cycle (TCA cycle); Tyrosine metabolism; Benzoate degradation; Phenylalanine, tyrosine and tryptophan biosynthesis; Styrene degradation
